Cardiolipin Biosynthesis CL(10:0/14:1(9Z)/22:1(11Z)/24:1(9Z)) (PW004724)

Organism: Saccharomyces cerevisiae S288C
Source: YMDB

Proteins:
Probable 1-acyl-sn-glycerol-3-phosphate acyltransferase (SLC1, YDL052C, P33333); Glycerol-3-phosphate O-acyltransferase 1 (GPT1, YBL011W, P32784); Glycerol-3-phosphate O-acyltransferase 2 (GPT2, YKR067W, P36148); Lysophospholipid acyltransferase (ALE1, YOR175C, Q08548); CDP-diacylglycerol--glycerol-3-phosphate 3-phosphatidyltransferase (PGS1, YCL004W, P25578); Phosphatidate cytidylyltransferase (CDS1, YBR029C, P38221); Cardiolipin synthase (CRD1, YDL142C, Q07560); Lipase 5 (TGL5, YOR081C, Q12043); Lipase 4 (TGL4, YKR089C, P36165); Phosphatidylglycerophosphatase GEP4, mitochondrial (GEP4, YHR100C, P38812); Taz1p (N1NWI7); Cld1p (N1P9W4); Mitochondrial distribution and morphology protein 35 (MDM35, YKL053C-A, O60200); Mitochondrial distribution and morphology protein 10 (MDM10, YAL010C, P18409); Maintenance of mitochondrial morphology protein 1 (MMM1, YLL006W, P41800); Mitochondrial distribution and morphology protein 34 (MDM34, YGL219C, P53083); Phosphatidate cytidylyltransferase, mitochondrial (TAM41, YGR046W, P53230); Protein UPS1, mitochondrial (UPS1, YLR193C, Q05776); Lysophosphatidic acid:oleoyl-CoA acyltransferase 1 (LOA1, YPR139C, Q06508); Mitochondrial distribution and morphology protein 12 (MDM12, YOL009C, Q92328)

Metabolites:
Coenzyme A; Glycerol 3-phosphate; Pyrophosphate; LPA(16:0/0:0); Cytidine triphosphate; Palmityl-CoA; Dihydroxyacetone phosphate; Cytidine monophosphate; NADPH; NADP; hexadec-2-enoyl-CoA; palmitoyl-CoA; hydron; water; phosphate; PA(16:0/16:1(9Z)); CL(10:0/14:1(9Z)/22:1(11Z)/24:1(9Z)); 1-MLCL(0:0/16:0/16:0/16:0); 2-MLCL(16:0/16:0/16:0/0:0); CDP-DG(10:0/14:1(9Z)); CDP-DG(16:0/16:0); PA(10:0/14:1(9Z)); PGP(16:0/16:0); PG(16:0/16:0); Glycerone phosphate

Reactions of these enzymes among the pathway's metabolites:
1. CDP-DG(16:0/16:0) + Glycerol 3-phosphate => PGP(16:0/16:0) + hydron + Cytidine monophosphate; enzyme: CDP-diacylglycerol--glycerol-3-phosphate 3-phosphatidyltransferase (PGS1)
2. PGP(16:0/16:0) + water => phosphate + PG(16:0/16:0); enzyme: Phosphatidylglycerophosphatase GEP4, mitochondrial (GEP4)
3. PG(16:0/16:0) + CDP-DG(16:0/16:0) => Cytidine monophosphate + Hydrogen Ion + CL(10:0/14:1(9Z)/22:1(11Z)/24:1(9Z)); enzyme: Cardiolipin synthase (CRD1)
4. CL(10:0/14:1(9Z)/22:1(11Z)/24:1(9Z)) => 1-MLCL(0:0/16:0/16:0/16:0); enzyme: Cld1p (N1P9W4)
5. PA(10:0/14:1(9Z)) + Hydrogen Ion + Cytidine triphosphate => Pyrophosphate + CDP-DG(10:0/14:1(9Z)); enzyme: Phosphatidate cytidylyltransferase (CDS1), Phosphatidate cytidylyltransferase, mitochondrial (TAM41)
6. CDP-DG(10:0/14:1(9Z)) + Glycerol 3-phosphate => PGP(16:0/16:0) + Hydrogen Ion + Cytidine monophosphate; enzyme: CDP-diacylglycerol--glycerol-3-phosphate 3-phosphatidyltransferase (PGS1)
7. 2-MLCL(16:0/16:0/16:0/0:0) => CL(10:0/14:1(9Z)/22:1(11Z)/24:1(9Z)); enzyme: Taz1p (N1NWI7)